Biosynthesis of amino acids - Penaeus chinensis (fleshy prawn)
KEGG pathway pchn01230
Organism: Penaeus chinensis (fleshy prawn) (Eukaryotes > Animals > other Arthropods > Crustaceans)
The steps and any description are KEGG's general ones. This genome's genes are matched to them by orthology.
Class: Pathway map

Glycolysis, core module involving three-carbon compounds (module M00002, complete in this genome):
1) Glycerone phosphate <=> D-Glyceraldehyde 3-phosphate. D-Glyceraldehyde 3-phosphate <=> Glycerone phosphate (R01015, EC 5.3.1.1). Catalysed by triosephosphate isomerase (TIM): 125027962, 125028105, 125028111, 125028118, 125028120, 125028121, 125028127, 125028197, 125028201, 125028233, 125028270, 125028271, 125028278, 125028279, 125028280, 125028299.
2) D-Glyceraldehyde 3-phosphate <=> 3-Phospho-D-glyceroyl phosphate. D-Glyceraldehyde 3-phosphate + Orthophosphate + NAD+ <=> 3-Phospho-D-glyceroyl phosphate + NADH + H+ (R01061, EC 1.2.1.12). Catalysed by glyceraldehyde 3-phosphate dehydrogenase (phosphorylating): 125028224.
3) 3-Phospho-D-glyceroyl phosphate <=> 3-Phospho-D-glycerate. ATP + 3-Phospho-D-glycerate <=> ADP + 3-Phospho-D-glyceroyl phosphate (R01512, EC 2.7.2.3). Catalysed by phosphoglycerate kinase: Pgk (125044423).
4) 3-Phospho-D-glycerate <=> 2-Phospho-D-glycerate. 2-Phospho-D-glycerate <=> 3-Phospho-D-glycerate (R01518, EC 5.4.2.11). Catalysed by 2,3-bisphosphoglycerate-dependent phosphoglycerate mutase: 125046111.
5) 2-Phospho-D-glycerate <=> Phosphoenolpyruvate. 2-Phospho-D-glycerate <=> Phosphoenolpyruvate + H2O (R00658, EC 4.2.1.11). Catalysed by enolase 1/2/3: Eno (125041647).
6) Phosphoenolpyruvate => Pyruvate. ATP + Pyruvate <=> ADP + Phosphoenolpyruvate (R00200, EC 2.7.1.40). Catalysed by pyruvate kinase: 125028931.

Pentose phosphate pathway, non-oxidative phase, fructose-6P => ribose-5P (module M00007, complete in this genome):
1) D-Fructose 6-phosphate + D-Glyceraldehyde 3-phosphate <=> D-Erythrose 4-phosphate + D-Xylulose 5-phosphate (R01067, EC 2.2.1.1). Catalysed by transketolase: 125046620.
2) D-Erythrose 4-phosphate + D-Fructose 6-phosphate <=> Sedoheptulose 7-phosphate + D-Glyceraldehyde 3-phosphate. Sedoheptulose 7-phosphate + D-Glyceraldehyde 3-phosphate <=> D-Erythrose 4-phosphate + D-Fructose 6-phosphate (R08575, EC 2.2.1.2). Catalysed by transaldolase: Taldo (125041457).
3) Sedoheptulose 7-phosphate + D-Glyceraldehyde 3-phosphate <=> D-Ribose 5-phosphate + D-Xylulose 5-phosphate (R01641, EC 2.2.1.1). Catalysed by transketolase: 125046620.
4) D-Xylulose 5-phosphate <=> D-Ribulose 5-phosphate. D-Ribulose 5-phosphate <=> D-Xylulose 5-phosphate (R01529, EC 5.1.3.1). Catalysed by ribulose-phosphate 3-epimerase: Rpe (125039787).
5) D-Ribulose 5-phosphate <=> D-Ribose 5-phosphate. D-Ribose 5-phosphate <=> D-Ribulose 5-phosphate (R01056, EC 5.3.1.6). Catalysed by ribose 5-phosphate isomerase A: Rpi (125035096).

Citrate cycle, first carbon oxidation, oxaloacetate => 2-oxoglutarate (module M00010, complete in this genome):
1) Oxaloacetate + Acetyl-CoA => Citrate. Citrate + CoA <=> Acetyl-CoA + H2O + Oxaloacetate (R00351, EC 2.3.3.1). Catalysed by citrate synthase: kdn (125046371).
2) Citrate => Isocitrate. Citrate <=> cis-Aconitate + H2O (R01325, EC 4.2.1.3). Catalysed by aconitate hydratase: 125044203, 125044656. Then: Isocitrate <=> cis-Aconitate + H2O (R01900, EC 4.2.1.3). Catalysed by aconitate hydratase: 125044203, 125044656. Alternatively: Citrate <=> Isocitrate (R01324, EC 4.2.1.3). Catalysed by aconitate hydratase: 125044203, 125044656.
3) Isocitrate => 2-Oxoglutarate. Isocitrate + NADP+ <=> Oxalosuccinate + NADPH + H+ (R01899, EC 1.1.1.42). Catalysed by isocitrate dehydrogenase: Idh (125034236), 125042110. Then: Oxalosuccinate <=> 2-Oxoglutarate + CO2 (R00268, EC 1.1.1.42). Catalysed by isocitrate dehydrogenase: Idh, 125042110. Alternatively: Isocitrate + NADP+ <=> 2-Oxoglutarate + CO2 + NADPH + H+ (R00267, EC 1.1.1.42). Catalysed by isocitrate dehydrogenase: Idh, 125042110. Alternatively: Isocitrate + NAD+ <=> 2-Oxoglutarate + CO2 + NADH + H+ (R00709, EC 1.1.1.41). Catalysed by isocitrate dehydrogenase (NAD+): Idh3a (125033555), Idh3g (125035786), Idh3b (125045893).

Serine biosynthesis, glycerate-3P => serine (module M00020, complete in this genome):
1) 3-Phospho-D-glycerate <=> 3-Phosphonooxypyruvate. 3-Phospho-D-glycerate + NAD+ <=> 3-Phosphonooxypyruvate + NADH + H+ (R01513, EC 1.1.1.95). Catalysed by D-3-phosphoglycerate dehydrogenase / 2-oxoglutarate reductase: 125042539.
2) 3-Phosphonooxypyruvate <=> O-Phospho-L-serine. O-Phospho-L-serine + 2-Oxoglutarate <=> 3-Phosphonooxypyruvate + L-Glutamate (R04173, EC 2.6.1.52). Catalysed by phosphoserine aminotransferase: 125039006.
3) O-Phospho-L-serine => L-Serine. O-Phospho-L-serine + H2O <=> L-Serine + Orthophosphate (R00582, EC 3.1.3.3). Catalysed by phosphoserine phosphatase: aay (125031039).

Proline biosynthesis, glutamate => proline (module M00015, complete in this genome):
1) L-Glutamate => L-Glutamyl 5-phosphate. ATP + L-Glutamate <=> ADP + L-Glutamyl 5-phosphate (R00239, EC 2.7.2.11). Catalysed by delta-1-pyrroline-5-carboxylate synthetase: P5CS (125036887).
2) L-Glutamyl 5-phosphate => L-Glutamate 5-semialdehyde. L-Glutamate 5-semialdehyde + Orthophosphate + NADP+ <=> L-Glutamyl 5-phosphate + NADPH + H+ (R03313, EC 1.2.1.41). Catalysed by delta-1-pyrroline-5-carboxylate synthetase: P5CS.
3) L-Glutamate 5-semialdehyde => (S)-1-Pyrroline-5-carboxylate. L-Glutamate 5-semialdehyde <=> (S)-1-Pyrroline-5-carboxylate + H2O (R03314). Non-enzymatic.
4) (S)-1-Pyrroline-5-carboxylate => L-Proline. L-Proline + NADP+ <=> (S)-1-Pyrroline-5-carboxylate + NADPH + H+ (R01251, EC 1.5.1.2). Catalysed by pyrroline-5-carboxylate reductase: 125039895, 125041811.

Cysteine biosynthesis, homocysteine + serine => cysteine (module M00338, complete in this genome):
1) L-Serine + L-Homocysteine => L-Cystathionine. L-Serine + L-Homocysteine <=> L-Cystathionine + H2O (R01290, EC 4.2.1.22). Catalysed by cystathionine beta-synthase: 125041334.
2) L-Cystathionine => L-Cysteine. L-Cystathionine + H2O <=> L-Cysteine + Ammonia + 2-Oxobutanoate (R01001, EC 4.4.1.1). Catalysed by cystathionine gamma-lyase: Cth (125047541).

Urea cycle (module M00029, partly present):
1) Ammonia => Carbamoyl phosphate. Reaction R00149. No gene is listed for this step.
2) Carbamoyl phosphate + L-Ornithine => L-Citrulline. Reaction R01398. No gene is listed for this step.
3) L-Citrulline + L-Aspartate => N-(L-Arginino)succinate. ATP + L-Citrulline + L-Aspartate <=> AMP + Diphosphate + N-(L-Arginino)succinate (R01954, EC 6.3.4.5). Catalysed by argininosuccinate synthase: Ass (125025305).
4) N-(L-Arginino)succinate => L-Arginine + Fumarate. N-(L-Arginino)succinate <=> Fumarate + L-Arginine (R01086, EC 4.3.2.1). Catalysed by argininosuccinate lyase: Argl (125041606).
5) L-Arginine => L-Ornithine + Urea. L-Arginine + H2O <=> L-Ornithine + Urea (R00551, EC 3.5.3.1). Catalysed by arginase: 125032341.

Further reactions:
3-Methyl-2-oxobutanoic acid <=> L-Valine. L-Valine + 2-Oxoglutarate <=> 3-Methyl-2-oxobutanoic acid + L-Glutamate (R01214, EC 2.6.1.42). Catalysed by branched-chain amino acid aminotransferase: Bcat (125035155).
(S)-3-Methyl-2-oxopentanoic acid <=> L-Isoleucine. L-Isoleucine + 2-Oxoglutarate <=> (S)-3-Methyl-2-oxopentanoic acid + L-Glutamate (R02199, EC 2.6.1.42). Catalysed by branched-chain amino acid aminotransferase: Bcat.
meso-2,6-Diaminoheptanedioate => L-Lysine. meso-2,6-Diaminoheptanedioate <=> L-Lysine + CO2 (R00451, EC 4.1.1.20). Catalysed by diaminopimelate decarboxylase: 125042798.
L-Homocysteine => L-Methionine. 5-Methyltetrahydrofolate + L-Homocysteine <=> Tetrahydrofolate + L-Methionine (R00946, EC 2.1.1.13). Catalysed by 5-methyltetrahydrofolate--homocysteine methyltransferase: 125025745.
L-Threonine => 2-Oxobutanoate. L-Threonine <=> 2-Oxobutanoate + Ammonia (R00996, EC 4.3.1.19). Catalysed by L-serine/L-threonine ammonia-lyase: 125034689.
L-Methionine => S-Adenosyl-L-methionine. Orthophosphate + Diphosphate + S-Adenosyl-L-methionine <=> ATP + L-Methionine + H2O (R00177, EC 2.5.1.6). Catalysed by S-adenosylmethionine synthetase: 125025543, 125032088, 125032441.
N-Acetylornithine => L-Ornithine. N-Acetylornithine + H2O <=> Acetate + L-Ornithine (R00669, EC 3.5.1.14). Catalysed by aminoacylase: 125044986, 125044988.
D-Fructose 6-phosphate <=> D-Fructose 1,6-bisphosphate. ATP + D-Fructose 6-phosphate <=> ADP + D-Fructose 1,6-bisphosphate (R00756, EC 2.7.1.11). Catalysed by 6-phosphofructokinase 1: Pfk (125035761).
D-Fructose 1,6-bisphosphate <=> D-Glyceraldehyde 3-phosphate. D-Fructose 1,6-bisphosphate <=> Glycerone phosphate + D-Glyceraldehyde 3-phosphate (R01068, EC 4.1.2.13). Catalysed by fructose-bisphosphate aldolase, class I: Ald1 (125037347).
Phenylpyruvate => L-Phenylalanine. L-Phenylalanine + 2-Oxoglutarate <=> Phenylpyruvate + L-Glutamate (R00694, EC 2.6.1.1). Catalysed by aspartate aminotransferase, cytoplasmic: Got1 (125031520); aspartate aminotransferase, mitochondrial: Got2 (125042501).
3-(4-Hydroxyphenyl)pyruvate => L-Tyrosine. L-Tyrosine + 2-Oxoglutarate <=> 3-(4-Hydroxyphenyl)pyruvate + L-Glutamate (R00734, EC 2.6.1.1). Catalysed by aspartate aminotransferase, cytoplasmic: Got1; aspartate aminotransferase, mitochondrial: Got2.
D-Ribose 5-phosphate => 5-Phospho-alpha-D-ribose 1-diphosphate. ATP + D-Ribose 5-phosphate <=> AMP + 5-Phospho-alpha-D-ribose 1-diphosphate (R01049, EC 2.7.6.1). Catalysed by ribose-phosphate pyrophosphokinase: Prps (125028014).
Pyruvate => Oxaloacetate. ATP + Pyruvate + HCO3- <=> ADP + Orthophosphate + Oxaloacetate (R00344, EC 6.4.1.1). Catalysed by pyruvate carboxylase: PCB (125043401).
L-Aspartate <=> Oxaloacetate. L-Aspartate + 2-Oxoglutarate <=> Oxaloacetate + L-Glutamate (R00355, EC 2.6.1.1). Catalysed by aspartate aminotransferase, cytoplasmic: Got1; aspartate aminotransferase, mitochondrial: Got2.
L-Glutamate => L-Glutamine. ATP + L-Glutamate + Ammonia <=> ADP + Orthophosphate + L-Glutamine (R00253, EC 6.3.1.2). Catalysed by glutamine synthetase: 125037058, 125037059, 125037060, 125037061.
L-Threonine <=> Glycine. L-Threonine <=> Glycine + Acetaldehyde (R00751, EC 4.1.2.48). Catalysed by threonine aldolase: 125024911, 125025770, 125041832, 125042144.
Glycine <=> L-Serine. 5,10-Methylenetetrahydrofolate + Glycine + H2O <=> Tetrahydrofolate + L-Serine (R00945, EC 2.1.2.1). Catalysed by glycine hydroxymethyltransferase: Shmt (125037115), 125041862.
L-Serine => Pyruvate. L-Serine <=> Pyruvate + Ammonia (R00220, EC 4.3.1.17, 4.3.1.19). Catalysed by L-serine/L-threonine ammonia-lyase: 125034689.
2-Oxoglutarate <=> L-Glutamate. L-Alanine + 2-Oxoglutarate <=> Pyruvate + L-Glutamate (R00258, EC 2.6.1.2). Catalysed by alanine transaminase: 125039459.
(S)-1-Pyrroline-5-carboxylate => L-Proline. L-Proline + NAD+ <=> (S)-1-Pyrroline-5-carboxylate + NADH + H+ (R01248, EC 1.5.1.2). Catalysed by pyrroline-5-carboxylate reductase: 125039895, 125041811.
L-Phenylalanine => L-Tyrosine. Tetrahydrobiopterin + L-Phenylalanine + Oxygen <=> Dihydrobiopterin + L-Tyrosine + H2O (R01795, EC 1.14.16.1). Catalysed by phenylalanine-4-hydroxylase: 125027909.
L-Leucine <=> 4-Methyl-2-oxopentanoate. L-Leucine + 2-Oxoglutarate <=> 4-Methyl-2-oxopentanoate + L-Glutamate (R01090, EC 2.6.1.42). Catalysed by branched-chain amino acid aminotransferase: Bcat.

Other genes on the map:
125045218: glutamate synthase [NADH], amyloplastic-like [K00264; EC 1.4.1.14]

Modules complete in this genome:
Serine biosynthesis, glycerate-3P => serine (M00020)
Cysteine biosynthesis, homocysteine + serine => cysteine (M00338)
Citrate cycle, first carbon oxidation, oxaloacetate => 2-oxoglutarate (M00010)
Glycolysis, core module involving three-carbon compounds (M00002)
PRPP biosynthesis, ribose-5P => PRPP (M00005)
Pentose phosphate pathway, non-oxidative phase, fructose-6P => ribose-5P (M00007)
Proline biosynthesis, glutamate => proline (M00015)
